Gut microbiome atlas model msp_1344c, a genome-scale metabolic model of Bacteroides acidifaciens (metagenomic species pangenome msp_1344c): subsystems with one or two reactions
The model file names no subsystems; reactions are grouped by the subsystem or pathway that their identifiers have in BiGG, VMH, KEGG or MetaCyc, so a group may be only a fragment of its pathway.

- H2O + PPi => 2 Phosphate + 2 H+ in the cytosol. Pyrophosphate phosphohydrolase (EC 3.6.1.1), no gene assigned.
Subsystem: (aminomethyl)phosphonate degradation

- 2 Putrescine <=> NH3 + Homospermidine in the cytosol. Putrescine:putrescine 4-aminobutyltransferase (ammonia-forming) (EC 2.5.1.44), no gene assigned.
Subsystem: Tropane, piperidine and pyridine alkaloid biosynthesis

- NAD + CoA + Pyruvate => NADH + CO2 + Acetyl-CoA in the cytosol. pyruvate:NAD+ 2-oxidoreductase (CoA-acetylating) (EC 1.2.4.1, 1.8.1.4, 2.3.1.12, 1.2.1.51), no gene assigned.
Subsystem: pyruvate fermentation to acetate and lactate I

- 2 O2- => O2 + H2O2 in the cytosol. Superoxide:superoxide oxidoreductase (EC 1.15.1.1), no gene assigned.
Subsystem: superoxide radicals degradation

- H2O + Glucose-1-phosphate => Phosphate + D-Glucose + H+ in the cytosol. D-Glucose-1-phosphate phosphohydrolase (EC 3.1.3.10), no gene assigned.
Subsystem: glucose and glucose-1-phosphate degradation

- L-Alanine <=> D-Alanine in the cytosol. L-Alanine racemase (EC 5.1.1.1), no gene assigned.
- ATP + 2 D-Alanine => ADP + Phosphate + H+ + Ala-Ala in the cytosol. D-AlanineD-Alanine ligase (ADP-forming) (EC 6.3.2.4), no gene assigned.
Subsystem: D-Alanine metabolism

- H2O + GTP => Formate + H+ + 7,8-Dihydroneopterin 3'-triphosphate in the cytosol. GTP 7,8-8,9-dihydrolase (EC 3.5.4.16), no gene assigned.
Subsystem: superpathway of chorismate metabolism

- L-Aspartate + H+ => CO2 + beta-Alanine in the cytosol. L-Aspartate 1-carboxy-lyase (EC 4.1.1.11, 4.1.1.15), no gene assigned.
Subsystem: beta-Alanine metabolism

- H2O + 3-phosphoadenylylsulfate => Phosphate + H+ + APS in the cytosol. 3'-Phospho-5'-adenylyl sulfate 3'(2')-phosphohydrolase (EC 3.1.3.7), no gene assigned.
- H2O + O2 + S => H+ + Sulfite in the cytosol. Sulfur:oxygen oxidoreductase (EC 1.13.11.18), no gene assigned.
Subsystem: Sulfur metabolism

- 2-Oxoglutarate + L-Phenylalanine <=> L-Glutamate + Phenylpyruvate in the cytosol. L-Phenylalanine:2-oxoglutarate aminotransferase (EC 2.6.1.1, 2.6.1.1, 2.6.1.9, 2.6.1.5, 2.6.1.57, 2.6.1.58, 2.6.1.9), no gene assigned.
- ATP + CoA + PACT => PPi + AMP + Phenylacetyl-CoA in the cytosol. Phenylacetate:CoA ligase (EC 6.2.1.30), no gene assigned.
Subsystem: Phenylalanine metabolism

- L-methylmalonyl-CoA <=> Succinyl-CoA in the cytosol. (R)-2-Methyl-3-oxopropanoyl-CoA CoA-carbonylmutase (EC 5.4.99.2), no gene assigned.
- ATP + Propionyl-CoA + H2CO3 => ADP + Phosphate + H+ + D-methylmalonyl-CoA in the cytosol. Propanoyl-CoA:carbon-dioxide ligase (ADP-forming) (EC 6.4.1.3), no gene assigned.
Subsystem: Valine, leucine and isoleucine degradation

- NADP + D-glucose-6-phosphate <=> NADPH + H+ + 6-phospho-D-glucono-1-5-lactone in the cytosol. D-Glucose-6-phosphate:NADP+ 1-oxoreductase (EC 1.1.1.49), no gene assigned.
Subsystem: pentose phosphate pathway (oxidative branch) I

- H2O + Choline sulfate => Sulfate + H+ + Choline in the cytosol. Choline sulfate sulfohydrolase (EC 3.1.6.6), no gene assigned.
Subsystem: choline-O-sulfate degradation

- D-fructose-6-phosphate + Glyceraldehyde3-phosphate <=> D-Xylulose5-phosphate + D-Erythrose4-phosphate in the cytosol. D-Fructose 6-phosphate:D-glyceraldehyde-3-phosphate glycolaldehyde (EC 2.2.1.1), no gene assigned.
- Sedoheptulose 1,7-bisphosphate <=> Glycerone-phosphate + D-Erythrose4-phosphate in the cytosol. Sedoheptulose 1,7-bisphosphate D-glyceraldehyde-3-phosphate-lyase (EC 4.1.2.13), no gene assigned.
Subsystem: Carbon fixation in photosynthetic organisms

- H2O + Inositol 1-phosphate => Phosphate + H+ + L-Inositol in the cytosol. myo-Inositol 1-phosphate phosphahydrolase (EC 3.1.3.25), no gene assigned.
- H2O + Inositol 4-phosphate => Phosphate + H+ + L-Inositol in the cytosol. myo-Inositol 4-phosphate phosphahydrolase (EC 3.1.3.25), no gene assigned.
Subsystem: Inositol phosphate metabolism

- HMG-CoA <=> Acetyl-CoA + Acetoacetate in the cytosol. (S)-3-Hydroxy-3-methylglutaryl-CoA acetoacetate-lyase (EC 4.1.3.4), no gene assigned.
Subsystem: Synthesis and degradation of ketone bodies

- ADP + Carbamoylphosphate => ATP + H+ + Carbamate in the cytosol. ATP:carbamate phosphotransferase (EC 2.7.2.2), no gene assigned.
Subsystem: Nitrogen metabolism

- UDP-galactose + Undecaprenylphosphate <=> UMP + alpha-D-Galactosyl-diphosphoundecaprenol in the cytosol. UDP galactose:undecaprenyl-phosphate galactose phosphotransferase (EC 2.7.8.6), no gene assigned.
Subsystem: succinoglycan biosynthesis

- ATP + Sedoheptulose7-phosphate => ADP + Sedoheptulose 1,7-bisphosphate in the cytosol. ATP:Sedoheptulose 7-phosphate 1-phosphotransferase (EC 2.7.1.11), no gene assigned.
Subsystem: sedoheptulose bisphosphate bypass

- Putrescine + Spermidine <=> 1,3-Propanediamine + Homospermidine in the cytosol. Spermidine:putrescine 4-aminobutyltransferase (EC 2.5.1.45, 2.5.1.44), no gene assigned.
Subsystem: homospermidine biosynthesis

- Pyruvate + L-Aspartate4-semialdehyde => 2 H2O + H+ + Dihydrodipicolinate in the cytosol. L-Aspartate-4-semialdehyde hydro-lyase (adding pyruvate and (EC 4.2.1.52), no gene assigned.
Subsystem: L-lysine biosynthesis I

- ATP + CoA + Itaconate <=> ADP + Phosphate + Itaconyl-CoA in the cytosol. Itaconate:CoA ligase (ADP-forming) (EC 6.2.1.5), no gene assigned.
Subsystem: C5-Branched dibasic acid metabolism

- H2O + (R)-Amygdalin => D-Glucose + (R)-Prunasin in the cytosol. amygdalin beta-glucosidase (EC 3.2.1.117), no gene assigned.
- H2O + (R)-Prunasin => D-Glucose + Mandelonitrile in the cytosol. (R)-Prunasin beta-D-glucohydrolase (EC 3.2.1.118), no gene assigned.
Subsystem: Cyanoamino acid metabolism

- ATP + CoA + H+ + 4-Hydroxyphenylacetate => PPi + AMP + 4-Hydroxyphenylacetyl-CoA in the cytosol. 4-Hydroxyphenylacetate:CoA ligase (AMP-forming) (EC 6.2.1.30, 6.2.1.-), no gene assigned.
Subsystem: Tyrosine metabolism

- H2O + 3-oxoadipate-enol-lactone => H+ + 3-Oxoadipate in the cytosol. 4-Carboxymethylbut-3-en-4-olide enol-lactonohydrolase (EC 3.1.1.24), no gene assigned.
Subsystem: Benzoate degradation

- H2O + Cephalosporin C => Acetate + H+ + Deacetylcephalosporin C in the cytosol. Cephalosporin-C acetylhdrolase (EC 3.1.1.41), no gene assigned.
- H2O + Penam => H+ + Penicilloic acid in the cytosol. Penicillin hydrolase (EC 3.5.2.6), no gene assigned.
Subsystem: Penicillin and cephalosporin biosynthesis

- L-Alanine + H+ + Pimeloyl-CoA => CoA + CO2 + 8-Amino-7-oxononanoate in the cytosol. 6-Carboxyhexanoyl-CoA:L-alanine C-carboxyhexanoyltransferase (EC 2.3.1.47), no gene assigned.
- 7-8-Diaminononanoate + S-Adenosyl-4-methylthio-2-oxobutanoate => S-Adenosyl-L-methionine + 8-Amino-7-oxononanoate in the cytosol. S-Adenosyl-L-methionine:8-amino-7-oxononanoate aminotransferase (EC 2.6.1.62), no gene assigned.
Subsystem: Biotin metabolism

- O-Acetyl-L-serine + Selenide <=> Acetate + H+ + Selenocysteine in the cytosol. O3-Acetyl-L-serine acetate-lyase (adding hydrogen sulfide) (EC 2.5.1.47), no gene assigned.
Subsystem: superpathway of seleno-compound metabolism

- H2O + 2-Oxepanone => H+ + 6-Hydroxyhexanoate in the cytosol. epsilon-Caprolactone lactonohydrolase (EC 3.1.1.17), no gene assigned.
- H+ + N-Cyclohexylformamide <=> H2O + Cyclohexyl isocyanide in the cytosol. N-cyclohexylformamide hydro-lyase (EC 4.2.1.103), no gene assigned.
Subsystem: Caprolactam degradation

- 2 NADH + O2 + 2 H+ + Anthranilyl-CoA => H2O + 2 NAD + 2-Amino-5-oxo-cyclohex-1-enecarboxy-CoA in the cytosol. anthranilyl-CoA,NADH:oxygen oxidoreductase (de-aromatizing) (EC 1.14.13.40), no gene assigned.
- 2 NADPH + O2 + 2 H+ + Anthranilyl-CoA => H2O + 2 NADP + 2-Amino-5-oxo-cyclohex-1-enecarboxy-CoA in the cytosol. anthranilyl-CoA,NADH:oxygen oxidoreductase (de-aromatizing) (EC 1.14.13.40), no gene assigned.
Subsystem: Aminobenzoate degradation

- H2O + 3-Ketolactose => beta-D-Glucose + 3-Keto-beta-D-galactose in the cytosol. 3-Ketolactose galactohydrolase (EC 3.2.1.23), no gene assigned.
Subsystem: lactose degradation II

- NAD + Phthalate-4,5-cis-dihydrodiol => NADH + H+ + 4,5-Dihydroxyphthalate in the cytosol. cis-4,5-dihydroxycyclohexa-1(6),2-diene-1,2-dicarboxylate:NAD+ (EC 1.3.1.64), no gene assigned.
Subsystem: Polycyclic aromatic hydrocarbon degradation

- NADH + FMN + H+ => NAD + FMNH2 in the cytosol. FMNH2:NAD+ oxidoreductase (EC 1.5.1.29), no gene assigned.
- NADPH + FMN + H+ => NADP + FMNH2 in the cytosol. FMNH2:NADP+ oxidoreductase (EC 1.5.1.29), no gene assigned.
Subsystem: Butirosin and neomycin biosynthesis

- ribose-5-phosphate + Aminofructose 6-phosphate => Sedoheptulose7-phosphate + Iminoerythrose 4-phosphate in the cytosol. sedoheptulose-7-phosphate:D-glyceraldehyde-3-phosphate (EC 2.2.1.1), no gene assigned.
Subsystem: Biosynthesis of ansamycins

- S-Adenosyl-homocysteine + H+ + Precorrin 2 => S-Adenosyl-L-methionine + Precorrin 1 in the cytosol. S-adenosyl-L-methionine:precorrin-1 C-methyltransferase (EC 2.1.1.107), no gene assigned.
- S-Adenosyl-homocysteine + H+ + Precorrin 1 => S-Adenosyl-L-methionine + UroporphyrinogenIII in the cytosol. S-adenosyl-L-methionine:uroporphyrinogen-III C-methyltransferase (EC 2.1.1.107), no gene assigned.
Subsystem: adenosylcobalamin biosynthesis II (aerobic)

- ATP + CoA + H+ + Myristic acid => PPi + AMP + Myristoyl-CoA in the cytosol. fatty-acid--CoA ligase (tetradecanoate) (EC 6.2.1.3), no gene assigned.
Subsystem: long-chain fatty acid activation

- NAD + Reduced rubredoxin <=> NADH + H+ + Oxidized rubredoxin in the cytosol. Rubredoxin:NAD+ oxidoreductase (EC 1.18.1.1, 1.18.1.4), no gene assigned.
Subsystem: Fatty Acid Degradation

- Acyl-CoA + 1-Alkyl-sn-glycero-3-phosphate => CoA + 2-Acyl-1-alkyl-sn-glycero-3-phosphate in the cytosol. Acetyl-CoA:1-alkyl-sn-glycero-3-phosphate 2-O-acetyltransferase (EC 2.3.1.51), no gene assigned.
Subsystem: Ether lipid metabolism

- H2O + GM2 => N-Acetyl-D-chondrosamine + GM3 in the cytosol. N-Acetyl-D-galactosaminyl-(N-acetylneuraminyl)-D-galactosyl-D- (EC 3.2.1.52), no gene assigned.
Subsystem: Glycosphingolipid biosynthesis - ganglio series

- 2 ATP + NH3 + H2CO3 => 2 ADP + Phosphate + H+ + Carbamoylphosphate in the cytosol. rxn07456 (EC 6.3.5.5), no gene assigned.
Subsystem: UREA CYCLE

- H2O + Ala-Ala <=> 2 D-Alanine in the cytosol. D-Ala-D-Ala dipeptidase (EC 3.4.13.22, 3.4.17.14), no gene assigned.
Subsystem: vancomycin resistance I

- NADPH + H+ + 3-Oxostearoyl-CoA => NADP + 3-Hydroxystearoyl-CoA in the cytosol. rxn07573 (EC 1.1.1.-), no gene assigned.
Subsystem: Biosynthesis of unsaturated fatty acids

- NAD + CoA + 2-Oxoglutarate => NADH + CO2 + Succinyl-CoA in the cytosol. 2-Oxogluterate dehydrogenase (EC 1.2.4.2, 1.8.1.4, 2.3.1.61), no gene assigned.
Subsystem: superpathway of cytosolic glycolysis (plants), pyruvate dehydrogenase and TCA cycle

- NADH + H+ + (2E)-Hexadecenoyl-[acp] => NAD + Palmitoyl-ACP in the cytosol. enoyl-[acyl-carrier-protein] reductase (NADH) (n-C16:0) (EC 1.3.1.9), no gene assigned.
- H2O + Palmitoyl-ACP => H+ + Palmitate + ACP in the cytosol. fatty-acyl-ACP hydrolase (EC 3.1.2.14), no gene assigned.
Subsystem: superpathway of fatty acid biosynthesis II (plant)

- NADPH + H+ + (2E)-Hexadecenoyl-[acp] => NADP + Palmitoyl-ACP in the cytosol. enoyl-[acyl-carrier-protein] reductase (NADPH) (n-C16:0) (EC 1.3.1.10), no gene assigned.
Subsystem: palmitate biosynthesis I (animals and fungi)

- NADPH + H+ + 2-Aceto-2-hydroxybutanoate => NADP + 2,3-Dihydroxy-3-methylvalerate in the cytosol. ketol-acid reductoisomerase (2-Acetolactate) (EC 1.1.1.86), no gene assigned.
Subsystem: superpathway of branched chain amino acid biosynthesis

- Acetyl-CoA + Spermidine => CoA + H+ + N1-Acetylspermidine in the cytosol. Spermidine acetyltransferase (EC 2.3.1.57), no gene assigned.
Subsystem: spermine and spermidine degradation I

- Glycerol-3-phosphate + strcoa => CoA + 1-octadecanoyl-sn-glycerol 3-phosphate in the cytosol. stearoyl-glycerol-3-phosphate O-acyltransferase (EC 2.3.1.15), no gene assigned.
Subsystem: superpathway of phospholipid biosynthesis I (bacteria)

- H2O + Monoethylglycinexylidide <=> H+ + 2,6-DMA + N-Ethylglycine in the cytosol. Monoethylglycinexylidide amidohydrolase (EC 3.1.1.1), no gene assigned.
Subsystem: Drug metabolism - cytochrome P450

- 2 S-Adenosyl-L-methionine + 2 S + Protein N6-(octanoyl)lysine => 2 L-Methionine + 2 5'-Deoxyadenosine + Protein N6-(lipoyl)lysine in the cytosol. protein N6-(octanoyl)lysine:sulfur sulfurtransferase (EC 2.8.1.8), no gene assigned.
Subsystem: Lipoic acid metabolism

- H2O + O2 + S-Sulfanylglutathione => GSH + Sulfite in the cytosol. S-sulfanylglutathione:oxygen oxidoreductase (EC 1.13.11.18), no gene assigned.
Subsystem: sulfide oxidation III (persulfide dioxygenase)

- H2O + (4S,7R)-4-Isopropenyl-7-methyl-2-oxo-oxepanone => (3S)-6-Hydroxy-3-isopropenyl-heptanoate in the cytosol. 4-isopropenyl-7-methyloxepan-2-one lactonohydrolase (EC 3.1.1.83), no gene assigned.
Subsystem: Limonene and pinene degradation

- ADP [cytosol] + Phosphate [cytosol] + 4 H+ [extracellularC] => H2O [cytosol] + ATP [cytosol] + 3 H+ [cytosol]. ATP synthase (four protons for one ATP) (periplasm) (EC 3.6.3.14, 7.1.2.2), no gene assigned.
Subsystem: ATP biosynthesis

- ADP + Phosphate + Isovaleryl-CoA => ATP + CoA + Isovaleric acid in the cytosol. 4-Methyl-2-oxopentanoate:NAD+ oxidoreductase (EC 1.2.1.25), no gene assigned.
Subsystem: L-leucine degradation I